Metabolic pathways - Desulfovibrio sp. G11 (part 1 of 5)
KEGG pathway def01100
Organism: Desulfovibrio sp. G11 (Prokaryotes > Bacteria > Thermodesulfobacteriota > Desulfovibrio)
The steps and any description are KEGG's general ones. This genome's genes are matched to them by orthology.
Class: Pathway map

## Fatty acid biosynthesis, elongation (module M00083, complete in this genome)
(1) Acetyl-[acyl-carrier protein] + Malonyl-[acyl-carrier protein] <=> Acetoacetyl-[acp]. Acetyl-[acyl-carrier protein] + Malonyl-[acyl-carrier protein] <=> Acetoacetyl-[acp] + CO2 + Acyl-carrier protein (R04355, EC 2.3.1.179). Catalysed by 3-oxoacyl-[acyl-carrier-protein] synthase II: fabF (CNY67_04860).
(2) Acetoacetyl-[acp] <=> (3R)-3-Hydroxybutanoyl-[acyl-carrier protein]. (3R)-3-Hydroxybutanoyl-[acyl-carrier protein] + NADP+ <=> Acetoacetyl-[acp] + NADPH + H+ (R04533, EC 1.1.1.100). Catalysed by 3-oxoacyl-[acyl-carrier protein] reductase: CNY67_04870.
(3) (3R)-3-Hydroxybutanoyl-[acyl-carrier protein] <=> But-2-enoyl-[acyl-carrier protein]. (3R)-3-Hydroxybutanoyl-[acyl-carrier protein] <=> But-2-enoyl-[acyl-carrier protein] + H2O (R04428, EC 4.2.1.59). Catalysed by 3-hydroxyacyl-[acyl-carrier-protein] dehydratase: fabZ (CNY67_11230).
(4) But-2-enoyl-[acyl-carrier protein] <=> Butyryl-[acp]. Butyryl-[acp] + NAD+ <=> But-2-enoyl-[acyl-carrier protein] + NADH + H+ (R04429, EC 1.3.1.9). Catalysed by enoyl-[acyl-carrier protein] reductase I: CNY67_06415. Alternatively: Butyryl-[acp] + NADP+ <=> But-2-enoyl-[acyl-carrier protein] + NADPH + H+ (R04430, EC 1.3.1.10). Catalysed by enoyl-[acyl-carrier protein] reductase I: CNY67_06415.
(5) Butyryl-[acp] + Malonyl-[acyl-carrier protein] <=> 3-Oxohexanoyl-[acp]. Butyryl-[acp] + Malonyl-[acyl-carrier protein] <=> 3-Oxohexanoyl-[acp] + CO2 + Acyl-carrier protein (R04952, EC 2.3.1.179). Catalysed by 3-oxoacyl-[acyl-carrier-protein] synthase II: fabF.
(6) 3-Oxohexanoyl-[acp] <=> (3R)-3-Hydroxyhexanoyl-[acyl-carrier protein]. (3R)-3-Hydroxyhexanoyl-[acyl-carrier protein] + NADP+ <=> 3-Oxohexanoyl-[acp] + NADPH + H+ (R04953, EC 1.1.1.100). Catalysed by 3-oxoacyl-[acyl-carrier protein] reductase: CNY67_04870.
(7) (3R)-3-Hydroxyhexanoyl-[acyl-carrier protein] <=> trans-Hex-2-enoyl-[acp]. (3R)-3-Hydroxyhexanoyl-[acyl-carrier protein] <=> trans-Hex-2-enoyl-[acp] + H2O (R04954, EC 4.2.1.59). Catalysed by 3-hydroxyacyl-[acyl-carrier-protein] dehydratase: fabZ.
(8) trans-Hex-2-enoyl-[acp] <=> Hexanoyl-[acp]. Hexanoyl-[acp] + NAD+ <=> trans-Hex-2-enoyl-[acp] + NADH + H+ (R04955, EC 1.3.1.9). Catalysed by enoyl-[acyl-carrier protein] reductase I: CNY67_06415. Alternatively: Hexanoyl-[acp] + NADP+ <=> trans-Hex-2-enoyl-[acp] + NADPH + H+ (R04956, EC 1.3.1.10). Catalysed by enoyl-[acyl-carrier protein] reductase I: CNY67_06415.
(9) Hexanoyl-[acp] + Malonyl-[acyl-carrier protein] <=> 3-Oxooctanoyl-[acp]. Hexanoyl-[acp] + Malonyl-[acyl-carrier protein] <=> 3-Oxooctanoyl-[acp] + CO2 + Acyl-carrier protein (R04957, EC 2.3.1.179). Catalysed by 3-oxoacyl-[acyl-carrier-protein] synthase II: fabF.
(10) 3-Oxooctanoyl-[acp] <=> (3R)-3-Hydroxyoctanoyl-[acyl-carrier protein]. (3R)-3-Hydroxyoctanoyl-[acyl-carrier protein] + NADP+ <=> 3-Oxooctanoyl-[acp] + NADPH + H+ (R04536, EC 1.1.1.100). Catalysed by 3-oxoacyl-[acyl-carrier protein] reductase: CNY67_04870.
(11) (3R)-3-Hydroxyoctanoyl-[acyl-carrier protein] <=> trans-Oct-2-enoyl-[acp]. (3R)-3-Hydroxyoctanoyl-[acyl-carrier protein] <=> trans-Oct-2-enoyl-[acp] + H2O (R04537, EC 4.2.1.59). Catalysed by 3-hydroxyacyl-[acyl-carrier-protein] dehydratase: fabZ.
(12) trans-Oct-2-enoyl-[acp] <=> Octanoyl-[acp]. Octanoyl-[acp] + NAD+ <=> trans-Oct-2-enoyl-[acp] + NADH + H+ (R04958, EC 1.3.1.9). Catalysed by enoyl-[acyl-carrier protein] reductase I: CNY67_06415. Alternatively: Octanoyl-[acp] + NADP+ <=> trans-Oct-2-enoyl-[acp] + NADPH + H+ (R04959, EC 1.3.1.10). Catalysed by enoyl-[acyl-carrier protein] reductase I: CNY67_06415.
(13) Octanoyl-[acp] + Malonyl-[acyl-carrier protein] <=> 3-Oxodecanoyl-[acp]. Octanoyl-[acp] + Malonyl-[acyl-carrier protein] <=> 3-Oxodecanoyl-[acp] + CO2 + Acyl-carrier protein (R04960, EC 2.3.1.179). Catalysed by 3-oxoacyl-[acyl-carrier-protein] synthase II: fabF.
(14) 3-Oxodecanoyl-[acp] <=> (3R)-3-Hydroxydecanoyl-[acyl-carrier protein]. (3R)-3-Hydroxydecanoyl-[acyl-carrier protein] + NADP+ <=> 3-Oxodecanoyl-[acp] + NADPH (R04534, EC 1.1.1.100). Catalysed by 3-oxoacyl-[acyl-carrier protein] reductase: CNY67_04870.
(15) (3R)-3-Hydroxydecanoyl-[acyl-carrier protein] <=> trans-Dec-2-enoyl-[acp]. (3R)-3-Hydroxydecanoyl-[acyl-carrier protein] <=> trans-Dec-2-enoyl-[acp] + H2O (R04535, EC 4.2.1.59). Catalysed by 3-hydroxyacyl-[acyl-carrier-protein] dehydratase: fabZ.
(16) trans-Dec-2-enoyl-[acp] <=> Decanoyl-[acp]. Decanoyl-[acp] + NAD+ <=> trans-Dec-2-enoyl-[acp] + NADH + H+ (R04961, EC 1.3.1.9). Catalysed by enoyl-[acyl-carrier protein] reductase I: CNY67_06415. Alternatively: Decanoyl-[acp] + NADP+ <=> trans-Dec-2-enoyl-[acp] + NADPH + H+ (R04962, EC 1.3.1.10). Catalysed by enoyl-[acyl-carrier protein] reductase I: CNY67_06415.
(17) Decanoyl-[acp] + Malonyl-[acyl-carrier protein] <=> 3-Oxododecanoyl-[acp]. Decanoyl-[acp] + Malonyl-[acyl-carrier protein] <=> 3-Oxododecanoyl-[acp] + CO2 + Acyl-carrier protein (R04963, EC 2.3.1.179). Catalysed by 3-oxoacyl-[acyl-carrier-protein] synthase II: fabF.
(18) 3-Oxododecanoyl-[acp] <=> (3R)-3-Hydroxydodecanoyl-[acyl-carrier protein]. (3R)-3-Hydroxydodecanoyl-[acyl-carrier protein] + NADP+ <=> 3-Oxododecanoyl-[acp] + NADPH + H+ (R04964, EC 1.1.1.100). Catalysed by 3-oxoacyl-[acyl-carrier protein] reductase: CNY67_04870.
(19) (3R)-3-Hydroxydodecanoyl-[acyl-carrier protein] <=> trans-Dodec-2-enoyl-[acp]. (3R)-3-Hydroxydodecanoyl-[acyl-carrier protein] <=> trans-Dodec-2-enoyl-[acp] + H2O (R04965, EC 4.2.1.59). Catalysed by 3-hydroxyacyl-[acyl-carrier-protein] dehydratase: fabZ.
(20) trans-Dodec-2-enoyl-[acp] <=> Dodecanoyl-[acyl-carrier protein]. Dodecanoyl-[acyl-carrier protein] + NAD+ <=> trans-Dodec-2-enoyl-[acp] + NADH + H+ (R04724, EC 1.3.1.9). Catalysed by enoyl-[acyl-carrier protein] reductase I: CNY67_06415. Alternatively: Dodecanoyl-[acyl-carrier protein] + NADP+ <=> trans-Dodec-2-enoyl-[acp] + NADPH + H+ (R04725, EC 1.3.1.10). Catalysed by enoyl-[acyl-carrier protein] reductase I: CNY67_06415.
(21) Dodecanoyl-[acyl-carrier protein] + Malonyl-[acyl-carrier protein] <=> 3-Oxotetradecanoyl-[acp]. Dodecanoyl-[acyl-carrier protein] + Malonyl-[acyl-carrier protein] <=> 3-Oxotetradecanoyl-[acp] + CO2 + Acyl-carrier protein (R04726, EC 2.3.1.179). Catalysed by 3-oxoacyl-[acyl-carrier-protein] synthase II: fabF.
(22) 3-Oxotetradecanoyl-[acp] <=> (3R)-3-Hydroxytetradecanoyl-[acyl-carrier protein]. (3R)-3-Hydroxytetradecanoyl-[acyl-carrier protein] + NADP+ <=> 3-Oxotetradecanoyl-[acp] + NADPH + H+ (R04566, EC 1.1.1.100). Catalysed by 3-oxoacyl-[acyl-carrier protein] reductase: CNY67_04870.
(23) (3R)-3-Hydroxytetradecanoyl-[acyl-carrier protein] <=> trans-Tetradec-2-enoyl-[acp]. (3R)-3-Hydroxytetradecanoyl-[acyl-carrier protein] <=> trans-Tetradec-2-enoyl-[acp] + H2O (R04568, EC 4.2.1.59). Catalysed by 3-hydroxyacyl-[acyl-carrier-protein] dehydratase: fabZ.
(24) trans-Tetradec-2-enoyl-[acp] <=> Tetradecanoyl-[acp]. Tetradecanoyl-[acp] + NAD+ <=> trans-Tetradec-2-enoyl-[acp] + NADH + H+ (R04966, EC 1.3.1.9). Catalysed by enoyl-[acyl-carrier protein] reductase I: CNY67_06415. Alternatively: Tetradecanoyl-[acp] + NADP+ <=> trans-Tetradec-2-enoyl-[acp] + NADPH + H+ (R04967, EC 1.3.1.10). Catalysed by enoyl-[acyl-carrier protein] reductase I: CNY67_06415.
(25) Tetradecanoyl-[acp] + Malonyl-[acyl-carrier protein] <=> 3-Oxohexadecanoyl-[acp]. Tetradecanoyl-[acp] + Malonyl-[acyl-carrier protein] <=> 3-Oxohexadecanoyl-[acp] + CO2 + Acyl-carrier protein (R04968, EC 2.3.1.179). Catalysed by 3-oxoacyl-[acyl-carrier-protein] synthase II: fabF.
(26) 3-Oxohexadecanoyl-[acp] <=> (3R)-3-Hydroxypalmitoyl-[acyl-carrier protein]. (3R)-3-Hydroxypalmitoyl-[acyl-carrier protein] + NADP+ <=> 3-Oxohexadecanoyl-[acp] + NADPH + H+ (R04543, EC 1.1.1.100). Catalysed by 3-oxoacyl-[acyl-carrier protein] reductase: CNY67_04870.
(27) (3R)-3-Hydroxypalmitoyl-[acyl-carrier protein] <=> trans-Hexadec-2-enoyl-[acp]. (3R)-3-Hydroxypalmitoyl-[acyl-carrier protein] <=> trans-Hexadec-2-enoyl-[acp] + H2O (R04544, EC 4.2.1.59). Catalysed by 3-hydroxyacyl-[acyl-carrier-protein] dehydratase: fabZ.
(28) trans-Hexadec-2-enoyl-[acp] <=> Hexadecanoyl-[acp]. Hexadecanoyl-[acp] + NAD+ <=> trans-Hexadec-2-enoyl-[acp] + NADH + H+ (R04969, EC 1.3.1.9). Catalysed by enoyl-[acyl-carrier protein] reductase I: CNY67_06415. Alternatively: Hexadecanoyl-[acp] + NADP+ <=> trans-Hexadec-2-enoyl-[acp] + NADPH + H+ (R04970, EC 1.3.1.10). Catalysed by enoyl-[acyl-carrier protein] reductase I: CNY67_06415.

## Valine/isoleucine biosynthesis, pyruvate => valine / 2-oxobutanoate => isoleucine (module M00019, complete in this genome)
(1) Pyruvate <=> (S)-2-Acetolactate. (S)-2-Acetolactate + CO2 <=> 2 Pyruvate (R00226, EC 2.2.1.6). Catalysed by acetolactate synthase I/II/III large subunit: ilvB (CNY67_02680), CNY67_09320; acetolactate synthase I/III small subunit: CNY67_02675.
(2) (S)-2-Acetolactate <=> 3-Hydroxy-3-methyl-2-oxobutanoic acid (R05071, EC 1.1.1.86). Catalysed by ketol-acid reductoisomerase: CNY67_02670.
(3) 3-Hydroxy-3-methyl-2-oxobutanoic acid => (R)-2,3-Dihydroxy-3-methylbutanoate. (R)-2,3-Dihydroxy-3-methylbutanoate + NADP+ <=> 3-Hydroxy-3-methyl-2-oxobutanoic acid + NADPH + H+ (R04440, EC 1.1.1.86). Catalysed by ketol-acid reductoisomerase: CNY67_02670.
* Alternative to steps 2-3: (S)-2-Acetolactate => (R)-2,3-Dihydroxy-3-methylbutanoate. (R)-2,3-Dihydroxy-3-methylbutanoate + NADP+ <=> (S)-2-Acetolactate + NADPH + H+ (R04439, EC 1.1.1.86). Catalysed by ketol-acid reductoisomerase: CNY67_02670.
(4) (R)-2,3-Dihydroxy-3-methylbutanoate <=> 3-Methyl-2-oxobutanoic acid. (R)-2,3-Dihydroxy-3-methylbutanoate <=> 3-Methyl-2-oxobutanoic acid + H2O (R04441, EC 4.2.1.9). Catalysed by dihydroxy-acid dehydratase: ilvD (CNY67_01530).
(5) 3-Methyl-2-oxobutanoic acid <=> L-Valine. L-Valine + 2-Oxoglutarate <=> 3-Methyl-2-oxobutanoic acid + L-Glutamate (R01214, EC 2.6.1.42). Catalysed by branched-chain amino acid aminotransferase: CNY67_01370, CNY67_14615.
(6) New starting compound: 2-Oxobutanoate <=> (S)-2-Aceto-2-hydroxybutanoate. Pyruvate + 2-Oxobutanoate <=> (S)-2-Aceto-2-hydroxybutanoate + CO2 (R08648, EC 2.2.1.6). Catalysed by acetolactate synthase I/II/III large subunit: ilvB, CNY67_09320; acetolactate synthase I/III small subunit: CNY67_02675.
(7) (S)-2-Aceto-2-hydroxybutanoate <=> (R)-3-Hydroxy-3-methyl-2-oxopentanoate (R05069, EC 1.1.1.86). Catalysed by ketol-acid reductoisomerase: CNY67_02670.
(8) (R)-3-Hydroxy-3-methyl-2-oxopentanoate => (R)-2,3-Dihydroxy-3-methylpentanoate. (R)-2,3-Dihydroxy-3-methylpentanoate + NADP+ <=> (R)-3-Hydroxy-3-methyl-2-oxopentanoate + NADPH + H+ (R05068, EC 1.1.1.86). Catalysed by ketol-acid reductoisomerase: CNY67_02670.
(9) (R)-2,3-Dihydroxy-3-methylpentanoate <=> (S)-3-Methyl-2-oxopentanoic acid. (R)-2,3-Dihydroxy-3-methylpentanoate <=> (S)-3-Methyl-2-oxopentanoic acid + H2O (R05070, EC 4.2.1.9). Catalysed by dihydroxy-acid dehydratase: ilvD.
(10) (S)-3-Methyl-2-oxopentanoic acid <=> L-Isoleucine. L-Isoleucine + 2-Oxoglutarate <=> (S)-3-Methyl-2-oxopentanoic acid + L-Glutamate (R02199, EC 2.6.1.42). Catalysed by branched-chain amino acid aminotransferase: CNY67_01370, CNY67_14615.

## Glycolysis (Embden-Meyerhof pathway), glucose => pyruvate (module M00001, complete in this genome)
(1) alpha-D-Glucose <=> alpha-D-Glucose 6-phosphate. ATP + alpha-D-Glucose <=> ADP + alpha-D-Glucose 6-phosphate (R01786, EC 2.7.1.2). Catalysed by glucokinase: CNY67_09110.
(2) alpha-D-Glucose 6-phosphate <=> D-Fructose 6-phosphate (R13199, EC 5.3.1.9). Catalysed by glucose-6-phosphate isomerase: CNY67_09965.
(3) D-Fructose 6-phosphate <=> D-Fructose 1,6-bisphosphate. ATP + D-Fructose 6-phosphate <=> ADP + D-Fructose 1,6-bisphosphate (R00756, EC 2.7.1.11). Catalysed by 6-phosphofructokinase 1: CNY67_06185.
(4) D-Fructose 1,6-bisphosphate <=> Glycerone phosphate + D-Glyceraldehyde 3-phosphate (R01068, EC 4.1.2.13). Catalysed by fructose-bisphosphate aldolase, class II: fba (CNY67_00730); fructose-bisphosphate aldolase / 2-amino-3,7-dideoxy-D-threo-hept-6-ulosonate synthase: CNY67_12565.
(5) Glycerone phosphate <=> D-Glyceraldehyde 3-phosphate. D-Glyceraldehyde 3-phosphate <=> Glycerone phosphate (R01015, EC 5.3.1.1). Catalysed by triosephosphate isomerase (TIM): CNY67_07980.
(6) D-Glyceraldehyde 3-phosphate <=> 3-Phospho-D-glyceroyl phosphate. D-Glyceraldehyde 3-phosphate + Orthophosphate + NAD+ <=> 3-Phospho-D-glyceroyl phosphate + NADH + H+ (R01061, EC 1.2.1.12). Catalysed by glyceraldehyde 3-phosphate dehydrogenase (phosphorylating): gap (CNY67_00735), gap (CNY67_00890).
(7) 3-Phospho-D-glyceroyl phosphate <=> 3-Phospho-D-glycerate. ATP + 3-Phospho-D-glycerate <=> ADP + 3-Phospho-D-glyceroyl phosphate (R01512, EC 2.7.2.3). Catalysed by phosphoglycerate kinase: pgk (CNY67_12005).
(8) 3-Phospho-D-glycerate <=> 2-Phospho-D-glycerate. 2-Phospho-D-glycerate <=> 3-Phospho-D-glycerate (R01518, EC 5.4.2.12). Catalysed by 2,3-bisphosphoglycerate-independent phosphoglycerate mutase: CNY67_11475.
(9) 2-Phospho-D-glycerate <=> Phosphoenolpyruvate. 2-Phospho-D-glycerate <=> Phosphoenolpyruvate + H2O (R00658, EC 4.2.1.11). Catalysed by enolase 1/2/3: CNY67_00990.
(10) Phosphoenolpyruvate <=> Pyruvate. ATP + Pyruvate <=> ADP + Phosphoenolpyruvate (R00200, EC 2.7.1.40). Catalysed by pyruvate kinase: pyk (CNY67_06660).

## C5 isoprenoid biosynthesis, non-mevalonate pathway (module M00096, complete in this genome)
(1) D-Glyceraldehyde 3-phosphate + Pyruvate <=> 1-Deoxy-D-xylulose 5-phosphate. Pyruvate + D-Glyceraldehyde 3-phosphate <=> 1-Deoxy-D-xylulose 5-phosphate + CO2 (R05636, EC 2.2.1.7). Catalysed by 1-deoxy-D-xylulose-5-phosphate synthase: dxs (CNY67_05820).
(2) 1-Deoxy-D-xylulose 5-phosphate <=> 2-C-Methyl-D-erythritol 4-phosphate. 2-C-Methyl-D-erythritol 4-phosphate + NADP+ <=> 1-Deoxy-D-xylulose 5-phosphate + NADPH + H+ (R05688, EC 1.1.1.267). Catalysed by 1-deoxy-D-xylulose-5-phosphate reductoisomerase: CNY67_11795.
(3) 2-C-Methyl-D-erythritol 4-phosphate <=> 4-(Cytidine 5'-diphospho)-2-C-methyl-D-erythritol. 2-C-Methyl-D-erythritol 4-phosphate + CTP <=> 4-(Cytidine 5'-diphospho)-2-C-methyl-D-erythritol + Diphosphate (R05633, EC 2.7.7.60). Catalysed by 2-C-methyl-D-erythritol 4-phosphate cytidylyltransferase / 2-C-methyl-D-erythritol 2,4-cyclodiphosphate synthase: CNY67_08355.
(4) 4-(Cytidine 5'-diphospho)-2-C-methyl-D-erythritol <=> 2-Phospho-4-(cytidine 5'-diphospho)-2-C-methyl-D-erythritol. 4-(Cytidine 5'-diphospho)-2-C-methyl-D-erythritol + ATP <=> 2-Phospho-4-(cytidine 5'-diphospho)-2-C-methyl-D-erythritol + ADP (R05634, EC 2.7.1.148). Catalysed by 4-diphosphocytidyl-2-C-methyl-D-erythritol kinase: CNY67_06030.
(5) 2-Phospho-4-(cytidine 5'-diphospho)-2-C-methyl-D-erythritol <=> 2-C-Methyl-D-erythritol 2,4-cyclodiphosphate. 2-Phospho-4-(cytidine 5'-diphospho)-2-C-methyl-D-erythritol <=> 2-C-Methyl-D-erythritol 2,4-cyclodiphosphate + CMP (R05637, EC 4.6.1.12). Catalysed by 2-C-methyl-D-erythritol 4-phosphate cytidylyltransferase / 2-C-methyl-D-erythritol 2,4-cyclodiphosphate synthase: CNY67_08355.
(6) 2-C-Methyl-D-erythritol 2,4-cyclodiphosphate <=> 1-Hydroxy-2-methyl-2-butenyl 4-diphosphate. 2-C-Methyl-D-erythritol 2,4-cyclodiphosphate + 2 Reduced ferredoxin <=> 1-Hydroxy-2-methyl-2-butenyl 4-diphosphate + H2O + 2 Oxidized ferredoxin (R08689, EC 1.17.7.1). Catalysed by (E)-4-hydroxy-3-methylbut-2-enyl-diphosphate synthase: CNY67_05790. Alternatively: 1-Hydroxy-2-methyl-2-butenyl 4-diphosphate + H2O + Oxidized flavodoxin <=> 2-C-Methyl-D-erythritol 2,4-cyclodiphosphate + Reduced flavodoxin (R10859, EC 1.17.7.3). Catalysed by (E)-4-hydroxy-3-methylbut-2-enyl-diphosphate synthase: CNY67_05790.
(7) 1-Hydroxy-2-methyl-2-butenyl 4-diphosphate <=> Isopentenyl diphosphate. 1-Hydroxy-2-methyl-2-butenyl 4-diphosphate + 2 Reduced ferredoxin + 2 H+ <=> Isopentenyl diphosphate + 2 Oxidized ferredoxin + H2O (R05884, EC 1.17.7.4). Catalysed by 4-hydroxy-3-methylbut-2-en-1-yl diphosphate reductase: ispH (CNY67_01670).
(8) Isopentenyl diphosphate <=> Dimethylallyl diphosphate (R01123, EC 5.3.3.2). Catalysed by isopentenyl-diphosphate Delta-isomerase: CNY67_07990.

## Lysine biosynthesis, DAP aminotransferase pathway, aspartate => lysine (module M00527, complete in this genome)
(1) L-Aspartate <=> 4-Phospho-L-aspartate. ATP + L-Aspartate <=> ADP + 4-Phospho-L-aspartate (R00480, EC 2.7.2.4). Catalysed by aspartate kinase: CNY67_07155.
(2) 4-Phospho-L-aspartate <=> L-Aspartate 4-semialdehyde. L-Aspartate 4-semialdehyde + Orthophosphate + NADP+ <=> 4-Phospho-L-aspartate + NADPH + H+ (R02291, EC 1.2.1.11). Catalysed by aspartate-semialdehyde dehydrogenase: CNY67_14610.
(3) L-Aspartate 4-semialdehyde <=> (2S,4S)-4-Hydroxy-2,3,4,5-tetrahydrodipicolinate. L-Aspartate 4-semialdehyde + Pyruvate <=> (2S,4S)-4-Hydroxy-2,3,4,5-tetrahydrodipicolinate + H2O (R10147, EC 4.3.3.7). Catalysed by 4-hydroxy-tetrahydrodipicolinate synthase: CNY67_02455.
(4) (2S,4S)-4-Hydroxy-2,3,4,5-tetrahydrodipicolinate <=> 2,3,4,5-Tetrahydrodipicolinate. 2,3,4,5-Tetrahydrodipicolinate + NAD+ + H2O <=> (2S,4S)-4-Hydroxy-2,3,4,5-tetrahydrodipicolinate + NADH + H+ (R04198, EC 1.17.1.8). Catalysed by 4-hydroxy-tetrahydrodipicolinate reductase: CNY67_06180. Alternatively: 2,3,4,5-Tetrahydrodipicolinate + NADP+ + H2O <=> (2S,4S)-4-Hydroxy-2,3,4,5-tetrahydrodipicolinate + NADPH + H+ (R04199, EC 1.17.1.8). Catalysed by 4-hydroxy-tetrahydrodipicolinate reductase: CNY67_06180.
(5) 2,3,4,5-Tetrahydrodipicolinate <=> LL-2,6-Diaminoheptanedioate. LL-2,6-Diaminoheptanedioate + 2-Oxoglutarate <=> 2,3,4,5-Tetrahydrodipicolinate + L-Glutamate + H2O (R07613, EC 2.6.1.83). Catalysed by LL-diaminopimelate aminotransferase: CNY67_07215.
(6) LL-2,6-Diaminoheptanedioate <=> meso-2,6-Diaminoheptanedioate (R02735, EC 5.1.1.7). Catalysed by diaminopimelate epimerase: CNY67_07210.
(7) meso-2,6-Diaminoheptanedioate <=> L-Lysine. meso-2,6-Diaminoheptanedioate <=> L-Lysine + CO2 (R00451, EC 4.1.1.20). Catalysed by diaminopimelate decarboxylase: lysA (CNY67_04965).

## UDP-MurNAc biosynthesis, Fru-6P => UDP-MurNAc (module M00995, complete in this genome)
(1) D-Fructose 6-phosphate <=> D-Glucosamine 6-phosphate. L-Glutamine + D-Fructose 6-phosphate <=> L-Glutamate + D-Glucosamine 6-phosphate (R00768, EC 2.6.1.16). Catalysed by glutamine---fructose-6-phosphate transaminase (isomerizing): glmS (CNY67_15425).
(2) D-Glucosamine 6-phosphate <=> alpha-D-Glucosamine 1-phosphate. alpha-D-Glucosamine 1-phosphate <=> D-Glucosamine 6-phosphate (R02060, EC 5.4.2.10). Catalysed by phosphoglucosamine mutase: CNY67_04175.
(3) alpha-D-Glucosamine 1-phosphate <=> N-Acetyl-alpha-D-glucosamine 1-phosphate. Acetyl-CoA + alpha-D-Glucosamine 1-phosphate <=> CoA + N-Acetyl-alpha-D-glucosamine 1-phosphate (R05332, EC 2.3.1.157). Catalysed by bifunctional UDP-N-acetylglucosamine pyrophosphorylase / glucosamine-1-phosphate N-acetyltransferase: glmU (CNY67_04260).
(4) N-Acetyl-alpha-D-glucosamine 1-phosphate <=> UDP-N-acetyl-alpha-D-glucosamine. UTP + N-Acetyl-alpha-D-glucosamine 1-phosphate <=> Diphosphate + UDP-N-acetyl-alpha-D-glucosamine (R00416, EC 2.7.7.23). Catalysed by bifunctional UDP-N-acetylglucosamine pyrophosphorylase / glucosamine-1-phosphate N-acetyltransferase: glmU.
(5) UDP-N-acetyl-alpha-D-glucosamine <=> UDP-N-acetyl-3-(1-carboxyvinyl)-D-glucosamine. Phosphoenolpyruvate + UDP-N-acetyl-alpha-D-glucosamine <=> UDP-N-acetyl-3-(1-carboxyvinyl)-D-glucosamine + Orthophosphate (R00660, EC 2.5.1.7). Catalysed by UDP-N-acetylglucosamine 1-carboxyvinyltransferase: murA (CNY67_03190).
(6) UDP-N-acetyl-3-(1-carboxyvinyl)-D-glucosamine <=> UDP-N-acetylmuramate. UDP-N-acetylmuramate + NAD+ <=> UDP-N-acetyl-3-(1-carboxyvinyl)-D-glucosamine + NADH + H+ (R03191, EC 1.3.1.98). Catalysed by UDP-N-acetylmuramate dehydrogenase: murB (CNY67_06720). Alternatively: UDP-N-acetylmuramate + NADP+ <=> UDP-N-acetyl-3-(1-carboxyvinyl)-D-glucosamine + NADPH + H+ (R03192, EC 1.3.1.98). Catalysed by UDP-N-acetylmuramate dehydrogenase: murB.

## Tryptophan biosynthesis, chorismate => tryptophan (module M00023, complete in this genome)
(1) Chorismate <=> Anthranilate. Chorismate + Ammonia <=> Anthranilate + Pyruvate + H2O (R00985, EC 4.1.3.27). Catalysed by anthranilate synthase component I: CNY67_04980; anthranilate synthase/phosphoribosyltransferase: trpD (CNY67_04985). Alternatively: Chorismate + L-Glutamine <=> Anthranilate + Pyruvate + L-Glutamate (R00986, EC 4.1.3.27). Catalysed by anthranilate synthase component I: CNY67_04980; anthranilate synthase/phosphoribosyltransferase: trpD.
(2) Anthranilate <=> N-(5-Phospho-D-ribosyl)anthranilate. N-(5-Phospho-D-ribosyl)anthranilate + Diphosphate <=> Anthranilate + 5-Phospho-alpha-D-ribose 1-diphosphate (R01073, EC 2.4.2.18). Catalysed by anthranilate synthase/phosphoribosyltransferase: trpD.
(3) N-(5-Phospho-D-ribosyl)anthranilate <=> 1-(2-Carboxyphenylamino)-1-deoxy-D-ribulose 5-phosphate (R03509, EC 5.3.1.24). Catalysed by phosphoribosylanthranilate isomerase: CNY67_04995.
(4) 1-(2-Carboxyphenylamino)-1-deoxy-D-ribulose 5-phosphate <=> Indoleglycerol phosphate. 1-(2-Carboxyphenylamino)-1-deoxy-D-ribulose 5-phosphate <=> Indoleglycerol phosphate + CO2 + H2O (R03508, EC 4.1.1.48). Catalysed by indole-3-glycerol phosphate synthase: CNY67_04990.
(5) Indoleglycerol phosphate <=> L-Tryptophan. L-Serine + Indoleglycerol phosphate <=> L-Tryptophan + D-Glyceraldehyde 3-phosphate + H2O (R02722, EC 4.2.1.20). Catalysed by tryptophan synthase alpha chain: CNY67_05005; tryptophan synthase beta chain: trpB (CNY67_05000), trpB (CNY67_11360).

## Menaquinone biosynthesis, futalosine pathway (module M00930, complete in this genome)
(1) Chorismate <=> 3-[(1-Carboxyvinyl)oxy]benzoate. Chorismate <=> 3-[(1-Carboxyvinyl)oxy]benzoate + H2O (R10666, EC 4.2.1.151). Catalysed by chorismate dehydratase: CNY67_07300.
(2) 3-[(1-Carboxyvinyl)oxy]benzoate <=> 6-Amino-6-deoxyfutalosine. S-Adenosyl-L-methionine + 3-[(1-Carboxyvinyl)oxy]benzoate + H2O <=> 6-Amino-6-deoxyfutalosine + L-Methionine + HCO3- (R10667, EC 2.5.1.120). Catalysed by aminodeoxyfutalosine synthase: CNY67_07310.
(3) 6-Amino-6-deoxyfutalosine <=> Futalosine. 6-Amino-6-deoxyfutalosine + H2O <=> Futalosine + Ammonia (R10695, EC 3.5.4.40). Catalysed by aminodeoxyfutalosine deaminase: CNY67_02835.
(4) Futalosine <=> Dehypoxanthine futalosine. Futalosine + H2O <=> Dehypoxanthine futalosine + Hypoxanthine (R08587, EC 3.2.2.26). Catalysed by futalosine hydrolase: mqnB (CNY67_02625).
(5) Dehypoxanthine futalosine <=> Cyclic dehypoxanthine futalosine. Dehypoxanthine futalosine + S-Adenosyl-L-methionine <=> Cyclic dehypoxanthine futalosine + 5'-Deoxyadenosine + L-Methionine (R08588, EC 1.21.98.1). Catalysed by cyclic dehypoxanthinyl futalosine synthase: mqnC (CNY67_07305).
(6) Cyclic dehypoxanthine futalosine <=> 1,4-Dihydroxy-6-naphthoate. Cyclic dehypoxanthine futalosine <=> 1,4-Dihydroxy-6-naphthoate + Glycerone (R08589, EC 4.1.99.29). Catalysed by 5,8-dihydroxy-2-naphthoate synthase: CNY67_07315.

## Ornithine biosynthesis, glutamate => ornithine (module M00028, complete in this genome)
(1) L-Glutamate <=> N-Acetyl-L-glutamate. Acetyl-CoA + L-Glutamate <=> CoA + N-Acetyl-L-glutamate (R00259, EC 2.3.1.1). Catalysed by amino-acid N-acetyltransferase: CNY67_04515; glutamate N-acetyltransferase / amino-acid N-acetyltransferase: CNY67_01760.
(2) N-Acetyl-L-glutamate <=> N-Acetyl-L-glutamate 5-phosphate. ATP + N-Acetyl-L-glutamate <=> ADP + N-Acetyl-L-glutamate 5-phosphate (R02649, EC 2.7.2.8). Catalysed by acetylglutamate kinase: argB (CNY67_14090).
(3) N-Acetyl-L-glutamate 5-phosphate <=> N-Acetyl-L-glutamate 5-semialdehyde. N-Acetyl-L-glutamate 5-semialdehyde + Orthophosphate + NADP+ <=> N-Acetyl-L-glutamate 5-phosphate + NADPH + H+ (R03443, EC 1.2.1.38). Catalysed by N-acetyl-gamma-glutamyl-phosphate reductase: CNY67_10225.
(4) N-Acetyl-L-glutamate 5-semialdehyde <=> N-Acetylornithine. N-Acetylornithine + 2-Oxoglutarate <=> N-Acetyl-L-glutamate 5-semialdehyde + L-Glutamate (R02283, EC 2.6.1.11). Catalysed by acetylornithine/N-succinyldiaminopimelate aminotransferase: CNY67_02355.
(5) N-Acetylornithine <=> L-Ornithine. N-Acetylornithine + L-Glutamate <=> L-Ornithine + N-Acetyl-L-glutamate (R02282, EC 2.3.1.35). Catalysed by glutamate N-acetyltransferase / amino-acid N-acetyltransferase: CNY67_01760.

## Guanine ribonucleotide biosynthesis, IMP => GDP,GTP (module M00050, complete in this genome)
(1) IMP <=> Xanthosine 5'-phosphate. IMP + NAD+ + H2O <=> Xanthosine 5'-phosphate + NADH + H+ (R01130, EC 1.1.1.205). Catalysed by IMP dehydrogenase: CNY67_03390.
(2) Xanthosine 5'-phosphate <=> GMP. ATP + Xanthosine 5'-phosphate + Ammonia <=> AMP + Diphosphate + GMP (R01230, EC 6.3.5.2). Catalysed by GMP synthase (glutamine-hydrolysing): CNY67_03385. Alternatively: ATP + Xanthosine 5'-phosphate + L-Glutamine + H2O <=> AMP + Diphosphate + GMP + L-Glutamate (R01231, EC 6.3.5.2). Catalysed by GMP synthase (glutamine-hydrolysing): CNY67_03385.
(3) GMP <=> GDP. ATP + GMP <=> ADP + GDP (R00332, EC 2.7.4.8). Catalysed by guanylate kinase: CNY67_09190.
(4) GDP <=> GTP. ATP + GDP <=> ADP + GTP (R00330, EC 2.7.4.6). Catalysed by nucleoside-diphosphate kinase: CNY67_09705.

## Pyrimidine ribonucleotide biosynthesis, UMP => UDP/UTP,CDP/CTP (module M00052, complete in this genome)
(1) UMP <=> UDP. ATP + UMP <=> ADP + UDP (R00158, EC 2.7.4.22). Catalysed by uridylate kinase: CNY67_11770.
(2) UDP <=> UTP. ATP + UDP <=> ADP + UTP (R00156, EC 2.7.4.6). Catalysed by nucleoside-diphosphate kinase: CNY67_09705.
(3) UTP <=> CTP. ATP + UTP + Ammonia <=> ADP + Orthophosphate + CTP (R00571, EC 6.3.4.2). Catalysed by CTP synthase: pyrG (CNY67_07480). Alternatively: ATP + UTP + L-Glutamine + H2O <=> ADP + Orthophosphate + CTP + L-Glutamate (R00573, EC 6.3.4.2). Catalysed by CTP synthase: pyrG.
(4) CTP <=> CDP. ATP + CDP <=> ADP + CTP (R00570, EC 2.7.4.6). Catalysed by nucleoside-diphosphate kinase: CNY67_09705.

## ADP-LDmanHep biosynthesis, sedoheptulose-7P => ADP-LDmanHep (module M00064, complete in this genome)
(1) Sedoheptulose 7-phosphate <=> D-glycero-beta-D-manno-Heptose 7-phosphate (R05645, EC 5.3.1.28). Catalysed by D-sedoheptulose 7-phosphate isomerase: CNY67_07280, CNY67_12950.
(2) D-glycero-beta-D-manno-Heptose 7-phosphate <=> D-glycero-beta-D-manno-Heptose 1,7-bisphosphate. ATP + D-glycero-beta-D-manno-Heptose 7-phosphate <=> ADP + D-glycero-beta-D-manno-Heptose 1,7-bisphosphate (R05646, EC 2.7.1.167). Catalysed by D-beta-D-heptose 7-phosphate kinase / D-beta-D-heptose 1-phosphate adenosyltransferase: rfaE2 (CNY67_09115), rfaE2 (CNY67_12975).
(3) D-glycero-beta-D-manno-Heptose 1,7-bisphosphate <=> D-glycero-beta-D-manno-Heptose 1-phosphate. D-glycero-beta-D-manno-Heptose 1,7-bisphosphate + H2O <=> D-glycero-beta-D-manno-Heptose 1-phosphate + Orthophosphate (R05647, EC 3.1.3.82). Catalysed by D-glycero-D-manno-heptose 1,7-bisphosphate phosphatase: CNY67_03230.
(4) D-glycero-beta-D-manno-Heptose 1-phosphate <=> ADP-D-glycero-beta-D-manno-heptose. ATP + D-glycero-beta-D-manno-Heptose 1-phosphate <=> Diphosphate + ADP-D-glycero-beta-D-manno-heptose (R05644, EC 2.7.7.70). Catalysed by D-beta-D-heptose 7-phosphate kinase / D-beta-D-heptose 1-phosphate adenosyltransferase: rfaE2.
(5) ADP-D-glycero-beta-D-manno-heptose <=> ADP-L-glycero-beta-D-manno-heptose (R05176, EC 5.1.3.20). Catalysed by ADP-L-glycero-D-manno-heptose 6-epimerase: rfaD (CNY67_02575), rfaD (CNY67_12955).

## Adenine ribonucleotide biosynthesis, IMP => ADP,ATP (module M00049, complete in this genome)
(1) IMP <=> N6-(1,2-Dicarboxyethyl)-AMP. GTP + IMP + L-Aspartate <=> GDP + Orthophosphate + N6-(1,2-Dicarboxyethyl)-AMP (R01135, EC 6.3.4.4). Catalysed by adenylosuccinate synthase: CNY67_14565.
(2) N6-(1,2-Dicarboxyethyl)-AMP <=> AMP. N6-(1,2-Dicarboxyethyl)-AMP <=> Fumarate + AMP (R01083, EC 4.3.2.2). Catalysed by adenylosuccinate lyase: CNY67_00530.
(3) AMP <=> ADP. ATP + AMP <=> 2 ADP (R00127, EC 2.7.4.3). Catalysed by adenylate kinase: CNY67_02365.
(4) ADP <=> ATP. ATP + NDP <=> ADP + Nucleoside triphosphate (R00331, EC 2.7.4.6). Catalysed by nucleoside-diphosphate kinase: CNY67_09705.

## C1-unit interconversion, prokaryotes (module M00140, complete in this genome)
(1) Tetrahydrofolate <=> 5,10-Methylenetetrahydrofolate. 5,10-Methylenetetrahydrofolate + Glycine + H2O <=> Tetrahydrofolate + L-Serine (R00945, EC 2.1.2.1). Catalysed by glycine hydroxymethyltransferase: glyA (CNY67_04855).
(2) 5,10-Methylenetetrahydrofolate <=> 5,10-Methenyltetrahydrofolate. 5,10-Methylenetetrahydrofolate + NADP+ <=> 5,10-Methenyltetrahydrofolate + NADPH (R01220, EC 1.5.1.5). Catalysed by methylenetetrahydrofolate dehydrogenase (NADP+) / methenyltetrahydrofolate cyclohydrolase: CNY67_00995.
(3) 5,10-Methenyltetrahydrofolate <=> 10-Formyltetrahydrofolate. 5,10-Methenyltetrahydrofolate + H2O <=> 10-Formyltetrahydrofolate + H+ (R01655, EC 3.5.4.9). Catalysed by methylenetetrahydrofolate dehydrogenase (NADP+) / methenyltetrahydrofolate cyclohydrolase: CNY67_00995.
(4) 10-Formyltetrahydrofolate <=> Tetrahydrofolate. Tetrahydrofolate + Formate + ATP <=> ADP + Orthophosphate + 10-Formyltetrahydrofolate (R00943, EC 6.3.4.3). Catalysed by formate--tetrahydrofolate ligase: CNY67_08565.

## Glycine cleavage system (module M00621, complete in this genome)
(1) Glycine + Lipoylprotein <=> [Protein]-S8-aminomethyldihydrolipoyllysine + CO2 (R03425, EC 1.4.4.2). Catalysed by glycine cleavage system P protein (glycine dehydrogenase) subunit 1: CNY67_10295; glycine cleavage system P protein (glycine dehydrogenase) subunit 2: CNY67_10290.
(2) [Protein]-S8-aminomethyldihydrolipoyllysine + Tetrahydrofolate <=> Dihydrolipoylprotein + 5,10-Methylenetetrahydrofolate + Ammonia (R04125, EC 2.1.2.10). Catalysed by glycine cleavage system T protein (aminomethyltransferase): gcvT (CNY67_10305).
(3) Dihydrolipoylprotein <=> Lipoylprotein. Dihydrolipoylprotein + NAD+ <=> Lipoylprotein + NADH + H+ (R03815, EC 1.8.1.4). Catalysed by dihydrolipoyl dehydrogenase: lpdA (CNY67_00845), CNY67_09265, lpdA (CNY67_15330).
(4) From the substrate of step 2: Glycine + Tetrahydrofolate <=> Ammonia + 5,10-Methylenetetrahydrofolate. Glycine + Tetrahydrofolate + NAD+ <=> 5,10-Methylenetetrahydrofolate + Ammonia + CO2 + NADH + H+ (R01221, EC 1.4.1.27). Catalysed by glycine cleavage system P protein (glycine dehydrogenase) subunit 1: CNY67_10295; glycine cleavage system P protein (glycine dehydrogenase) subunit 2: CNY67_10290; dihydrolipoyl dehydrogenase: lpdA, CNY67_09265; glycine cleavage system T protein (aminomethyltransferase): gcvT; glycine cleavage system H protein: gcvH (CNY67_00850), gcvH (CNY67_09270), gcvH (CNY67_10300), gcvH (CNY67_15335).

## Leucine biosynthesis, 2-oxoisovalerate => 2-oxoisocaproate (module M00432, complete in this genome)
(1) 3-Methyl-2-oxobutanoic acid + Acetyl-CoA <=> alpha-Isopropylmalate. alpha-Isopropylmalate + CoA <=> Acetyl-CoA + 3-Methyl-2-oxobutanoic acid + H2O (R01213, EC 2.3.3.13). Catalysed by 2-isopropylmalate synthase: CNY67_11855.
(2) alpha-Isopropylmalate => (2R,3S)-3-Isopropylmalate. alpha-Isopropylmalate <=> 2-Isopropylmaleate + H2O (R03968, EC 4.2.1.33). Catalysed by 3-isopropylmalate/(R)-2-methylmalate dehydratase large subunit: CNY67_11850; 3-isopropylmalate/(R)-2-methylmalate dehydratase small subunit: leuD (CNY67_11845). Then: (2R,3S)-3-Isopropylmalate <=> 2-Isopropylmaleate + H2O (R04001, EC 4.2.1.33). Catalysed by 3-isopropylmalate/(R)-2-methylmalate dehydratase large subunit: CNY67_11850; 3-isopropylmalate/(R)-2-methylmalate dehydratase small subunit: leuD.
(3) (2R,3S)-3-Isopropylmalate <=> 4-Methyl-2-oxopentanoate. (2R,3S)-3-Isopropylmalate + NAD+ <=> (2S)-2-Isopropyl-3-oxosuccinate + NADH + H+ (R04426, EC 1.1.1.85). Catalysed by 3-isopropylmalate dehydrogenase: leuB (CNY67_11835). Then: 4-Methyl-2-oxopentanoate + CO2 <=> (2S)-2-Isopropyl-3-oxosuccinate (R01652). Non-enzymatic.

## Pyruvate oxidation, pyruvate => acetyl-CoA (module M00307, complete in this genome)
(1) Pyruvate + Thiamin diphosphate => 2-(alpha-Hydroxyethyl)thiamine diphosphate. Pyruvate + Thiamin diphosphate <=> 2-(alpha-Hydroxyethyl)thiamine diphosphate + CO2 (R00014, EC 2.2.1.6). Catalysed by acetolactate synthase I/II/III large subunit: ilvB, CNY67_09320; acetolactate synthase I/III small subunit: CNY67_02675.
(2) 2-(alpha-Hydroxyethyl)thiamine diphosphate + Enzyme N6-(lipoyl)lysine => [Dihydrolipoyllysine-residue acetyltransferase] S-acetyldihydrolipoyllysine + Thiamin diphosphate. Reaction R03270. No gene is listed for this step.
(3) [Dihydrolipoyllysine-residue acetyltransferase] S-acetyldihydrolipoyllysine => Acetyl-CoA + Enzyme N6-(dihydrolipoyl)lysine. Reaction R02569. No gene is listed for this step.
* Alternative to steps 1-3: Pyruvate <=> Acetyl-CoA. Pyruvate + CoA + NAD+ <=> Acetyl-CoA + CO2 + NADH + H+ (R00209, EC 1.2.1.104). Catalysed by dihydrolipoyl dehydrogenase: lpdA, CNY67_09265. Alternatively: 2 Reduced ferredoxin + Acetyl-CoA + CO2 + 2 H+ <=> 2 Oxidized ferredoxin + Pyruvate + CoA (R01196, EC 1.2.7.1, 1.2.7.11). Catalysed by 2-oxoglutarate/2-oxoacid ferredoxin oxidoreductase subunit alpha: CNY67_00775; 2-oxoglutarate/2-oxoacid ferredoxin oxidoreductase subunit beta: CNY67_00770; pyruvate-ferredoxin/flavodoxin oxidoreductase: nifJ (CNY67_13490). Alternatively: Pyruvate + CoA + Oxidized flavodoxin <=> Acetyl-CoA + CO2 + Reduced flavodoxin (R10866, EC 1.2.8.1). Catalysed by pyruvate-ferredoxin/flavodoxin oxidoreductase: nifJ.
(4) Enzyme N6-(dihydrolipoyl)lysine <=> Enzyme N6-(lipoyl)lysine. Enzyme N6-(dihydrolipoyl)lysine + NAD+ <=> Enzyme N6-(lipoyl)lysine + NADH + H+ (R07618, EC 1.8.1.4). Catalysed by dihydrolipoyl dehydrogenase: lpdA, CNY67_09265.

## dTDP-L-Rha biosynthesis, Glc-1P => dTDP-L-Rha (module M00793, complete in this genome)
(1) D-Glucose 1-phosphate <=> dTDP-glucose. dTTP + D-Glucose 1-phosphate <=> Diphosphate + dTDP-glucose (R02328, EC 2.7.7.24). Catalysed by glucose-1-phosphate thymidylyltransferase: rfbA (CNY67_11635).
(2) dTDP-glucose <=> dTDP-4-oxo-6-deoxy-D-glucose. dTDP-glucose <=> dTDP-4-oxo-6-deoxy-D-glucose + H2O (R06513, EC 4.2.1.46). Catalysed by dTDP-glucose 4,6-dehydratase: CNY67_09305, rfbB (CNY67_11640).
